Saccharomyces_cerevisiae_(baker's_yeast)_SEED_model (yw595/SEED): Tryptophan metabolism
Organism: Saccharomyces cerevisiae
9 reactions and 5 genes.
The model file names no subsystems; reactions are grouped by the subsystem or pathway that their identifiers have in BiGG, VMH, KEGG or MetaCyc, so a group may be only a fragment of its pathway.

reaction | equation | compartment | EC | gene rule | PMID
Indole-3-acetamide amidohydrolase | H2O + Indole-3-acetamide -> NH3 + Indoleacetate | cytosol | 3.5.1.4 | AMD2 | -
3-Hydroxyanthranilate:oxygen 3,4-oxidoreductase (decyclizing) | O2 + 3-Hydroxyanthranilate -> H+ + 2-Amino-3-carboxymuconate semialdehyde | cytosol | 1.13.11.6 | BNA1 | -
2-Amino-3-carboxymuconate semialdehyde carboxy-lyase | 2 H+ + 2-Amino-3-carboxymuconate semialdehyde -> CO2 + 2-Aminomuconate semialdehyde | cytosol | 4.1.1.45 | unknown gene | -
2-Aminomuconate semialdehyde:NAD+ 6-oxidoreductase | H2O + NAD + 2-Aminomuconate semialdehyde <-> NADH + 3 H+ + o-Aminomuconate | cytosol | 1.2.1.32 | unknown gene | -
rxn01422 | H2O + NADPH + 2 H+ + o-Aminomuconate -> NADP + NH3 + 2-Oxoadipate | cytosol | 1.5.1.- | unknown gene | -
3-Indoleacetonitrile aminohydrolase | 2 H2O + 3-Indoleacetonitrile -> NH3 + Indoleacetate | cytosol | 3.5.5.1 | NIT2 | -
L-tryptophan:oxygen 2,3-oxidoreductase (decyclizing) | O2 + L-Tryptophan -> N-Formylkynurenine | cytosol | 1.13.11.11 | BNA2 | -
N-Formyl-L-kynurenine amidohydrolase | H2O + N-Formylkynurenine <-> Formate + H+ + L-Kynurenine | cytosol | 3.5.1.9 | unknown gene | -
L-Kynurenine hydrolase | H2O + L-Kynurenine -> L-Alanine + H+ + Anthranilate | cytosol | 3.7.1.3 | BNA5 | -